Transport, ABC system in Pseudomonas putida KT2440
Subsystem of iJN1463_irrev (pnnl/ChatGEM), a genome-scale metabolic model of Pseudomonas putida KT2440. It holds 53 reactions and 73 genes.
The model file names no subsystems; reactions are grouped by the subsystem or pathway that their identifiers have in BiGG, VMH, KEGG or MetaCyc, so a group may be only a fragment of its pathway.

1. 1 3 diaminopromane transport via ABC system  periplasm
   1 3 Diaminopropane [periplasm] + ATP [cytosol] + H2O [cytosol] → 1 3 Diaminopropane [cytosol] + ADP [cytosol] + H+ [cytosol] + Phosphate [cytosol]

2. Cadaverine transport via ABC system  periplasm
   1,5-Diaminopentane [periplasm] + ATP [cytosol] + H2O [cytosol] → 1,5-Diaminopentane [cytosol] + ADP [cytosol] + H+ [cytosol] + Phosphate [cytosol]

3. 1 4 Diguanidinobutane transport via ABC system  periplasm
   ATP [cytosol] + 1 4 Diguanidinobutane [periplasm] + H2O [cytosol] → ADP [cytosol] + 1 4 Diguanidinobutane [cytosol] + H+ [cytosol] + Phosphate [cytosol]

4. Carnosine transport via ABC system  periplasm
   ATP [cytosol] + L-Carnosine [periplasm] + H2O [cytosol] → ADP [cytosol] + L-Carnosine [cytosol] + H+ [cytosol] + Phosphate [cytosol]
   Genes: (dppA-I [PP_0882] or dppA-II [PP_0884] or dppA-III [PP_0885]) and dppB [PP_0881] and dppC [PP_0880] and dppD [PP_0879] and dppF [PP_0878]

5. Choline sulfate ABC transporter
   ATP [cytosol] + Choline sulfate [periplasm] + H2O [cytosol] → ADP [cytosol] + Choline sulfate [cytosol] + H+ [cytosol] + Phosphate [cytosol]
   Genes: (PP_0075 and PP_0076) or (yehX [PP_0868] and (yehW [PP_0869] or PP_0871) and PP_0870)

6. D leucine transport via ABC system  periplasm
   ATP [cytosol] + H2O [cytosol] + D Leucine [periplasm] → ADP [cytosol] + H+ [cytosol] + D Leucine [cytosol] + Phosphate [cytosol]

7. D lysine transport via ABC system  periplasm
   ATP [cytosol] + H2O [cytosol] + D-Lysine [periplasm] → ADP [cytosol] + H+ [cytosol] + D-Lysine [cytosol] + Phosphate [cytosol]
   Genes: (PP_0280 and PP_0281 and artJ [PP_0282] and aotP [PP_0283]) or (hisP [PP_4483] and hisM [PP_4484] and hisQ [PP_4485] and argT [PP_4486]) or (PP_3593 and PP_3594 and PP_3595 and PP_3597)

8. Glycine betaine transport via ABC system  periplasm
   ATP [cytosol] + N,N-Dimethylglycine [periplasm] + H2O [cytosol] → ADP [cytosol] + N,N-Dimethylglycine [cytosol] + H+ [cytosol] + Phosphate [cytosol]
   Genes: cbcV [PP_0294] and cbcW [PP_0295] and cbcX [PP_0296]

9. Dimethyl sulfone transport via ABC system  periplasm
   ATP [cytosol] + Dimethyl sulfone [periplasm] + H2O [cytosol] → ADP [cytosol] + Dimethyl sulfone [cytosol] + H+ [cytosol] + Phosphate [cytosol]
   Genes: (ssuA [PP_0237] and ssuB [PP_0240] and ssuC [PP_0239]) or (tauA [PP_0233] and tauB-II [PP_0232] and tauC [PP_0231])

10. L ectoine transport via ABC system  periplasm
   ATP [cytosol] + L Ectoine [periplasm] + H2O [cytosol] → ADP [cytosol] + L Ectoine [cytosol] + H+ [cytosol] + Phosphate [cytosol]
   Genes: PP_4425 and PP_4428 and PP_4427 and PP_4426

11. L Glycinylglutamine  Gly Gln  transport via ABC system  periplasm
   ATP [cytosol] + L glycinylglutamine [periplasm] + H2O [cytosol] → ADP [cytosol] + L glycinylglutamine [cytosol] + H+ [cytosol] + Phosphate [cytosol]
   Genes: (dppA-I [PP_0882] or dppA-II [PP_0884] or dppA-III [PP_0885]) and dppB [PP_0881] and dppC [PP_0880] and dppD [PP_0879] and dppF [PP_0878]

12. L Glycinylglutamate  Gly Glu  transport via ABC system  periplasm
   ATP [cytosol] + L glycinylglutamate [periplasm] + H2O [cytosol] → ADP [cytosol] + L glycinylglutamate [cytosol] + H+ [cytosol] + Phosphate [cytosol]
   Genes: (dppA-I [PP_0882] or dppA-II [PP_0884] or dppA-III [PP_0885]) and dppB [PP_0881] and dppC [PP_0880] and dppD [PP_0879] and dppF [PP_0878]

13. L Glycinilglycine  Gly Gly  transport via ABC system  periplasm
   ATP [cytosol] + Glycylglycine [periplasm] + H2O [cytosol] → ADP [cytosol] + Glycylglycine [cytosol] + H+ [cytosol] + Phosphate [cytosol]
   Genes: (dppA-I [PP_0882] or dppA-II [PP_0884] or dppA-III [PP_0885]) and dppB [PP_0881] and dppC [PP_0880] and dppD [PP_0879] and dppF [PP_0878]

14. L Glycinylmethionine  Gly Met  transport via ABC system  periplasm
   ATP [cytosol] + L Glycinylmethionine [periplasm] + H2O [cytosol] → ADP [cytosol] + L Glycinylmethionine [cytosol] + H+ [cytosol] + Phosphate [cytosol]
   Genes: (dppA-I [PP_0882] or dppA-II [PP_0884] or dppA-III [PP_0885]) and dppB [PP_0881] and dppC [PP_0880] and dppD [PP_0879] and dppF [PP_0878]

15. L Glycinilphenylalanin  Gly Phe  transport via ABC system  periplasm
   ATP [cytosol] + Glycylphenylalanine [periplasm] + H2O [cytosol] → ADP [cytosol] + Glycylphenylalanine [cytosol] + H+ [cytosol] + Phosphate [cytosol]
   Genes: (dppA-I [PP_0882] or dppA-II [PP_0884] or dppA-III [PP_0885]) and dppB [PP_0881] and dppC [PP_0880] and dppD [PP_0879] and dppF [PP_0878]

16. L Glycinylserine  Gly Ser  transport via ABC system  periplasm
   ATP [cytosol] + L glycinylserine [periplasm] + H2O [cytosol] → ADP [cytosol] + L glycinylserine [cytosol] + H+ [cytosol] + Phosphate [cytosol]
   Genes: (dppA-I [PP_0882] or dppA-II [PP_0884] or dppA-III [PP_0885]) and dppB [PP_0881] and dppC [PP_0880] and dppD [PP_0879] and dppF [PP_0878]

17. Guanidinoacetate transport via ABC system  periplasm
   ATP [cytosol] + Guanidinoacetate [periplasm] + H2O [cytosol] → ADP [cytosol] + Guanidinoacetate [cytosol] + H+ [cytosol] + Phosphate [cytosol]

18. Guanidinovaleric acid transport via ABC system  periplasm
   ATP [cytosol] + Delta Guanidinovaleric acid [periplasm] + H2O [cytosol] → ADP [cytosol] + Delta Guanidinovaleric acid [cytosol] + H+ [cytosol] + Phosphate [cytosol]

19. L hcys L transport via ABC system  periplasm
   ATP [cytosol] + H2O [cytosol] + L-Homocysteine [periplasm] → ADP [cytosol] + H+ [cytosol] + L-Homocysteine [cytosol] + Phosphate [cytosol]

20. L Histidinylglycine  His Gly  transport via ABC system  periplasm
   ATP [cytosol] + H2O [cytosol] + L histidinylglycine [periplasm] → ADP [cytosol] + H+ [cytosol] + L histidinylglycine [cytosol] + Phosphate [cytosol]
   Genes: (dppA-I [PP_0882] or dppA-II [PP_0884] or dppA-III [PP_0885]) and dppB [PP_0881] and dppC [PP_0880] and dppD [PP_0879] and dppF [PP_0878]

21. L Histidinylhistidine  His His  transport via ABC system  periplasm
   ATP [cytosol] + H2O [cytosol] + L histidinylhistidine [periplasm] → ADP [cytosol] + H+ [cytosol] + L histidinylhistidine [cytosol] + Phosphate [cytosol]
   Genes: (dppA-I [PP_0882] or dppA-II [PP_0884] or dppA-III [PP_0885]) and dppB [PP_0881] and dppC [PP_0880] and dppD [PP_0879] and dppF [PP_0878]

22. L leucylleucine  leuleu  transport via ABC system  periplasm
   ATP [cytosol] + H2O [cytosol] + Leucylleucine [periplasm] → ADP [cytosol] + H+ [cytosol] + Leucylleucine [cytosol] + Phosphate [cytosol]
   Genes: (dppA-I [PP_0882] or dppA-II [PP_0884] or dppA-III [PP_0885]) and dppB [PP_0881] and dppC [PP_0880] and dppD [PP_0879] and dppF [PP_0878]

23. Mannose transport via ABC transporter
   ATP [cytosol] + H2O [cytosol] + D-Mannose [periplasm] → ADP [cytosol] + H+ [cytosol] + D-Mannose [cytosol] + Phosphate [cytosol]

24. Carbamoylputrescine transport via ABC system  periplasm
   N-Carbamoylputrescine [periplasm] + ATP [cytosol] + H2O [cytosol] → N-Carbamoylputrescine [cytosol] + ADP [cytosol] + H+ [cytosol] + Phosphate [cytosol]

25. Oxo arginine transport via ABC system  periplasm
   2-Oxoarginine [periplasm] + ATP [cytosol] + H2O [cytosol] → 2-Oxoarginine [cytosol] + ADP [cytosol] + H+ [cytosol] + Phosphate [cytosol]

26. Phenylacetaldehyde transport via ABC system  periplasm
   ATP [cytosol] + H2O [cytosol] + Phenylacetaldehyde [periplasm] → ADP [cytosol] + H+ [cytosol] + Phenylacetaldehyde [cytosol] + Phosphate [cytosol]
   Genes: PP_3466 or (PP_2673 and PP_2676)

27. Phenylethylethanol abc transporter
   ATP [cytosol] + H2O [cytosol] + Phenylethyl alcohol [periplasm] → ADP [cytosol] + H+ [cytosol] + Phenylethyl alcohol [cytosol] + Phosphate [cytosol]
   Genes: PP_2673 and PP_2676

28. Phenyl ethylamine transport via ABC system  periplasm
   ATP [cytosol] + H2O [cytosol] + Phenethylamine [periplasm] → ADP [cytosol] + H+ [cytosol] + Phenethylamine [cytosol] + Phosphate [cytosol]
   Genes: PP_3466

29. Phosphate transport via ABC system  uptake  periplasm
   ATP [cytosol] + H2O [cytosol] + Diphosphate [periplasm] → ADP [cytosol] + H+ [cytosol] + Phosphate [cytosol] + Diphosphate [cytosol]
   Genes: (PP_5327 and pstB-II [PP_5326] and PP_5328 and PP_5329) or (pstA [PP_2658] and pstB-I [PP_2659] and pstC [PP_2657] and pstS [PP_2656])

30. Siroheme transport via ABC system  periplasm to cytosol
   ATP [cytosol] + H2O [cytosol] + Siroheme [periplasm] → ADP [cytosol] + H+ [cytosol] + Phosphate [cytosol] + Siroheme [cytosol]
   Genes: PP_4689 and hmuV [PP_4687] and PP_4688 and PP_4686

31. Urea transport via ABC system (periplasm)
   ATP [cytosol] + H2O [cytosol] + Urea [periplasm] → ADP [cytosol] + H+ [cytosol] + Phosphate [cytosol] + Urea [cytosol]
   Genes: urtA [PP_4841] and urtB [PP_4842] and urtC [PP_4843] and urtD [PP_4844] and urtE [PP_4845]

32. Pentanesulfonate transport via ABC system  periplasm
   ATP [cytosol] + H2O [cytosol] + Pentanesulfonate [periplasm] → ADP [cytosol] + H+ [cytosol] + Pentanesulfonate [cytosol] + Phosphate [cytosol]
   Genes: (ssuA [PP_0237] and ssuB [PP_0240] and ssuC [PP_0239]) or (tauA [PP_0233] and tauB-II [PP_0232] and tauC [PP_0231])

33. D amino valeric acid transport via ABC system  periplasm
   5-Aminopentanoate [periplasm] + ATP [cytosol] + H2O [cytosol] → 5-Aminopentanoate [cytosol] + ADP [cytosol] + H+ [cytosol] + Phosphate [cytosol]
   Genes: livF-I [PP_1137] and livG [PP_1138] and livM [PP_1139] and livH [PP_1140] and livK [PP_1141]

34. L oxoproline transport via ABC system
   5-Oxoproline [periplasm] + ATP [cytosol] + H2O [cytosol] → 5-Oxoproline [cytosol] + ADP [cytosol] + H+ [cytosol] + Phosphate [cytosol]

35. Agmatine transport via ABC system  periplasm
   Agmatine [periplasm] + ATP [cytosol] + H2O [cytosol] → ADP [cytosol] + Agmatine [cytosol] + H+ [cytosol] + Phosphate [cytosol]

36. L Alaninylglutamate  LalaLglu  transport via ABC system  periplasm
   L-alanine-L-glutamate [periplasm] + ATP [cytosol] + H2O [cytosol] → L-alanine-L-glutamate [cytosol] + ADP [cytosol] + H+ [cytosol] + Phosphate [cytosol]
   Genes: (dppA-I [PP_0882] or dppA-II [PP_0884] or dppA-III [PP_0885]) and dppB [PP_0881] and dppC [PP_0880] and dppD [PP_0879] and dppF [PP_0878]

37. L Alaninylhistidine  Ala His  transport via ABC system  periplasm
   L alaninylhistidine [periplasm] + ATP [cytosol] + H2O [cytosol] → ADP [cytosol] + L alaninylhistidine [cytosol] + H+ [cytosol] + Phosphate [cytosol]
   Genes: (dppA-I [PP_0882] or dppA-II [PP_0884] or dppA-III [PP_0885]) and dppB [PP_0881] and dppC [PP_0880] and dppD [PP_0879] and dppF [PP_0878]

38. L Alaninylleucine  Ala Leu  transport via ABC system  periplasm
   L alaninylleucine [periplasm] + ATP [cytosol] + H2O [cytosol] → ADP [cytosol] + L alaninylleucine [cytosol] + H+ [cytosol] + Phosphate [cytosol]
   Genes: (dppA-I [PP_0882] or dppA-II [PP_0884] or dppA-III [PP_0885]) and dppB [PP_0881] and dppC [PP_0880] and dppD [PP_0879] and dppF [PP_0878]

39. L Alaninylthreonine  Ala thr  transport via ABC system  periplasm
   L alaninylthreonine [periplasm] + ATP [cytosol] + H2O [cytosol] → ADP [cytosol] + L alaninylthreonine [cytosol] + H+ [cytosol] + Phosphate [cytosol]
   Genes: (dppA-I [PP_0882] or dppA-II [PP_0884] or dppA-III [PP_0885]) and dppB [PP_0881] and dppC [PP_0880] and dppD [PP_0879] and dppF [PP_0878]

40. L Alaninyltryptophan  Ala Trp  transport via ABC system  periplasm
   L alaninyltryptophan [periplasm] + ATP [cytosol] + H2O [cytosol] → ADP [cytosol] + L alaninyltryptophan [cytosol] + H+ [cytosol] + Phosphate [cytosol]
   Genes: (dppA-I [PP_0882] or dppA-II [PP_0884] or dppA-III [PP_0885]) and dppB [PP_0881] and dppC [PP_0880] and dppD [PP_0879] and dppF [PP_0878]

41. Beta alanyl L alanine transport via ABC system  periplasm
   ATP [cytosol] + Beta alanylL alanine [periplasm] + H2O [cytosol] → ADP [cytosol] + Beta alanylL alanine [cytosol] + H+ [cytosol] + Phosphate [cytosol]
   Genes: (dppA-I [PP_0882] or dppA-II [PP_0884] or dppA-III [PP_0885]) and dppB [PP_0881] and dppC [PP_0880] and dppD [PP_0879] and dppF [PP_0878]

42. Beta alanyl beta alanine transport via ABC system  periplasm
   ATP [cytosol] + Beta alanyl beta alanine [periplasm] + H2O [cytosol] → ADP [cytosol] + Beta alanyl beta alanine [cytosol] + H+ [cytosol] + Phosphate [cytosol]
   Genes: (dppA-I [PP_0882] or dppA-II [PP_0884] or dppA-III [PP_0885]) and dppB [PP_0881] and dppC [PP_0880] and dppD [PP_0879] and dppF [PP_0878]

43. Beta alanyl L glycine transport via ABC system  periplasm
   ATP [cytosol] + Beta alanylL glycine [periplasm] + H2O [cytosol] → ADP [cytosol] + Beta alanylL glycine [cytosol] + H+ [cytosol] + Phosphate [cytosol]
   Genes: (dppA-I [PP_0882] or dppA-II [PP_0884] or dppA-III [PP_0885]) and dppB [PP_0881] and dppC [PP_0880] and dppD [PP_0879] and dppF [PP_0878]

44. Beta alanyl L leucine transport via ABC system  periplasm
   ATP [cytosol] + Beta alanylL leucine [periplasm] + H2O [cytosol] → ADP [cytosol] + Beta alanylL leucine [cytosol] + H+ [cytosol] + Phosphate [cytosol]
   Genes: (dppA-I [PP_0882] or dppA-II [PP_0884] or dppA-III [PP_0885]) and dppB [PP_0881] and dppC [PP_0880] and dppD [PP_0879] and dppF [PP_0878]

45. Beta alanyl L alanine transport via ABC system  periplasm
   ATP [cytosol] + Beta Alaninamide [periplasm] + H2O [cytosol] → ADP [cytosol] + Beta Alaninamide [cytosol] + H+ [cytosol] + Phosphate [cytosol]
   Genes: (dppA-I [PP_0882] or dppA-II [PP_0884] or dppA-III [PP_0885]) and dppB [PP_0881] and dppC [PP_0880] and dppD [PP_0879] and dppF [PP_0878]

46. D arginine transport via ABC system  periplasm
   D-Arginine [periplasm] + ATP [cytosol] + H2O [cytosol] → ADP [cytosol] + D-Arginine [cytosol] + H+ [cytosol] + Phosphate [cytosol]

47. D asparagine transport via ABC system  periplasm
   D Asparagine [periplasm] + ATP [cytosol] + H2O [cytosol] → ADP [cytosol] + D Asparagine [cytosol] + H+ [cytosol] + Phosphate [cytosol]

48. D Ornithine transport via ABC system  periplasm
   ATP [cytosol] + H2O [cytosol] + D-Ornithine [periplasm] → ADP [cytosol] + H+ [cytosol] + D-Ornithine [cytosol] + Phosphate [cytosol]
   Genes: PP_0280 and PP_0281 and artJ [PP_0282] and aotP [PP_0283]

49. D proline transport via ABC system  periplasm
   ATP [cytosol] + H2O [cytosol] + D-Proline [periplasm] → ADP [cytosol] + H+ [cytosol] + Phosphate [cytosol] + D-Proline [cytosol]

50. D valine transport via ABC system  periplasm
   ATP [cytosol] + H2O [cytosol] + D Valine [periplasm] → ADP [cytosol] + H+ [cytosol] + Phosphate [cytosol] + D Valine [cytosol]
   Genes: livF-II [PP_4863] and braF [PP_4864] and braD [PP_4866] and PP_4867 and braE [PP_4865]

51. GABA transport via ABC system  periplasm
   4-Aminobutanoate [periplasm] + ATP [cytosol] + H2O [cytosol] → 4-Aminobutanoate [cytosol] + ADP [cytosol] + H+ [cytosol] + Phosphate [cytosol]
   Genes: PP_3814 and PP_3815 and PP_3816 and PP_3817

52. Cis 4 Hydroxy D proline transport via ABC system
   Cis 4 Hydroxy D proline [periplasm] + ATP [cytosol] + H2O [cytosol] → Cis 4 Hydroxy D proline [cytosol] + ADP [cytosol] + H+ [cytosol] + Phosphate [cytosol]
   Genes: yveA [PP_1259]

53. Trans 4 Hydroxy D proline transport via ABC system
   Trans 4 Hydroxy L proline [periplasm] + ATP [cytosol] + H2O [cytosol] → Trans 4 Hydroxy L proline [cytosol] + ADP [cytosol] + H+ [cytosol] + Phosphate [cytosol]
   Genes: yveA [PP_1259]